Pantothenate and CoA biosynthesis in an organism or community that the file does not name
Subsystem of UTEX (1) (iGEM-IISERP/Dry-Lab-2021), a genome-scale metabolic model of an organism or community that the file does not name. It holds 9 reactions and 9 genes.
The model file names no subsystems; reactions are grouped by the subsystem or pathway that their identifiers have in BiGG, VMH, KEGG or MetaCyc, so a group may be only a fragment of its pathway.

1. 2-Acetolactate pyruvate-lyase (carboxylating) (rxn00003), EC 2.2.1.6
   H+ + 2 Pyruvate -> CO2 + ALCTT  (cytoplasm)
   Genes: M744_02370 and M744_04075

2. 2,3-Dihydroxy-3-methylbutanoate:NADP+ oxidoreductase (isomerizing) (rxn02186), EC 1.1.1.86
   H+ + ALCTT + NADPH -> NADP + 2,3-Dihydroxy-isovalerate  (cytoplasm)
   Genes: M744_08755

3. 2,3-Dihydroxy-3-methylbutanoate hydro-lyase (rxn00898), EC 4.2.1.9
   2,3-Dihydroxy-isovalerate -> H2O + 3-Methyl-2-oxobutanoate  (cytoplasm)
   Genes: M744_13710

4. 5,10-Methylenetetrahydrofolate:3-methyl-2-oxobutanoate (rxn00912), EC 2.1.2.11
   H2O + 5-10-Methylenetetrahydrofolate + 3-Methyl-2-oxobutanoate -> Tetrahydrofolate + 2-Dehydropantoate  (cytoplasm)
   Genes: M744_04355

5. 2-dehydropantoate 2-reductase (rxn01790), EC 1.1.1.169
   H+ + NADPH + 2-Dehydropantoate -> NADP + Pantoate  (cytoplasm)

6. N-[(R)-4'-Phosphopantothenoyl]-L-cysteine carboxy-lyase (rxn02341), EC 4.1.1.36
   H+ + (R)-4'-Phosphopantothenoyl-L-cysteine -> CO2 + Phosphopantetheine  (cytoplasm)
   Genes: M744_01555

7. ATP:pantetheine-4'-phosphate adenylyltransferase (rxn02175), EC 2.7.7.3
   ATP + Phosphopantetheine <-> PPi + Dephospho-CoA  (cytoplasm)
   Genes: M744_06375

8. ATP:dephospho-CoA 3'-phosphotransferase (rxn00100), EC 2.7.1.24
   ATP + Dephospho-CoA -> ADP + CoA  (cytoplasm)
   Genes: M744_01655

9. pantothenate kinase (rxn12510), EC 2.7.1.33
   ATP + PAN -> ADP + 4-phosphopantothenate  (cytoplasm)
   Genes: M744_07430

Genes: M744_02370, M744_04075, M744_01655, M744_13710, M744_04355, M744_06375, M744_08755, M744_01555, M744_07430